A KEGG organism pathway
Organism: Cellulomonas sp. PSBB021 (Prokaryotes > Bacteria > Actinomycetota > Cellulomonas)
The steps and any description are KEGG's general ones. This genome's genes are matched to them by orthology.

[Interactions and regulation (reference wiring, genes placed by orthology)]
  CBP52_01950 [luxS] is linked to R-THMF (relation type not given).

[Genes]
  CBP52_01950: S-ribosylhomocysteine lyase [K07173; EC 4.4.1.21]
  CBP52_05935: 3-deoxy-7-phosphoheptulonate synthase class II [K01626; EC 2.5.1.54]
  CBP52_12015: isochorismatase [K20261; EC 3.3.2.15]
  CBP52_12010: hypothetical protein [K13063; EC 2.6.1.86]
  CBP52_11700: DNA-binding response regulator [K07667]
  CBP52_05120: ABC transporter substrate-binding protein [K01999]
  CBP52_05095: branched-chain amino acid ABC transporter permease [K01997]
  CBP52_05100: branched-chain amino acid ABC transporter permease [K01998]
  CBP52_05105: ABC transporter ATP-binding protein [K01995]
  CBP52_05110: ABC transporter ATP-binding protein [K01996]
  CBP52_05615: hypothetical protein [K01728; EC 4.2.2.2]
  CBP52_06360: hypothetical protein [K20276]
  CBP52_05960: long-chain fatty acid--CoA ligase [K01897; EC 6.2.1.3]
  CBP52_13140: long-chain fatty acid--CoA ligase [K01897; EC 6.2.1.3]
  CBP52_02530: long-chain fatty acid--CoA ligase [K01897; EC 6.2.1.3]
  CBP52_11455: Crp/Fnr family transcriptional regulator [K10914]
  CBP52_15520: hypothetical protein [K01218; EC 3.2.1.78]
  CBP52_10310: beta-mannosidase [K01218; EC 3.2.1.78]
  CBP52_04490: riboflavin biosynthesis protein RibD [K11752; EC 3.5.4.26, 1.1.1.193]
  CBP52_00295: hypothetical protein [K02035]
  CBP52_07095: peptide ABC transporter substrate-binding protein [K02035]
  CBP52_07090: peptide ABC transporter permease [K02033]
  CBP52_07085: peptide ABC transporter permease [K02034]
  CBP52_00290: glutathione ABC transporter ATP-binding protein [K02031]
  CBP52_07080: glutathione ABC transporter ATP-binding protein [K02031]
  CBP52_13825: membrane protein insertase YidC [K03217]
  CBP52_04400: hypothetical protein [K14645; EC 3.4.21.-]
  CBP52_09670: preprotein translocase subunit SecE [K03073]
  CBP52_04950: preprotein translocase subunit SecG [K03075]
  CBP52_09440: preprotein translocase subunit SecY [K03076]
  CBP52_05255: preprotein translocase subunit YajC [K03210]
  CBP52_07795: preprotein translocase subunit SecA [K03070; EC 7.4.2.8]
  CBP52_02715: signal recognition particle-docking protein FtsY [K03110]
  CBP52_02735: signal recognition particle protein [K03106; EC 3.6.5.4]

The pathway described above: Quorum sensing - Cellulomonas sp. PSBB021
KEGG pathway cez02024
Class: Cellular Processes > Cellular community - prokaryotes
